De Novo Triacylglycerol Biosynthesis TG(10:0/a-15:0/14:0) (SMP0031953, PW032852)

Organism: Homo sapiens
Category: Metabolic

Summary:
A triglyceride (TG, triacylglycerol, TAG, or triacylglyceride) is an ester derived from glycerol and three fatty acids. Triglycerides are the main constituents of body fat in humans and other animals, as well as vegetable fat. They are also present in the blood to enable the bidirectional transference of adipose fat and blood glucose from the liver, and are a major component of human skin oils. (Wikipedia) De novo biosynthesis of triglycerides is also known as the phosphatidic acid pathway, and it is mainly associated with the liver and adipose tissue. All membrane-localized enzymes are coloured dark green in the image. First, dihydroxyacetone phosphate (or glycerone phosphate) from glycolysis is used by the cytosolic enzyme glycerol-3-phosphate dehydrogenase [NAD(+)] to synthesize sn-glycerol 3-phosphate. Second, the mitochondrial outer membrane enzyme glycerol-3-phosphate acyltransferase esterifies an acyl-group to the sn-1 position of sn-glycerol 3-phosphate to form 1-acyl-sn-glycerol 3-phosphate (lysophosphatidic acid or LPA). The next three steps are localized to the endoplasmic reticulum membrane. The enzyme 1-acyl-sn-glycerol-3-phosphate acyltransferase converts LPA into phosphatidic acid (1,2-diacyl-sn-glycerol 3-phosphate) by esterifying an acyl-group to the sn-2 position of the glycerol backbone. Next, magnesium-dependent phosphatidate phosphatase catalyzes the conversion of phosphatidic acid into diacylglycerol. Last, the enzyme diacylglycerol O-acyltransferase synthesizes triacylglycerol from diacylglycerol and a fatty acyl-CoA.

Proteins:
Glycerol-3-phosphate acyltransferase 1, mitochondrial (GPAM, Q9HCL2); Glycerol-3-phosphate dehydrogenase [NAD(+)], cytoplasmic (GPD1, P21695); 1-acyl-sn-glycerol-3-phosphate acyltransferase alpha (AGPAT1, Q99943); Diacylglycerol O-acyltransferase 1 (DGAT1, O75907); Phosphatidate phosphatase LPIN1 (LPIN1, Q14693)

Metabolites:
Anteisopentadecanoyl-CoA; Coenzyme A; DG(10:0/a-15:0/0:0); Decanoyl-CoA; Dihydroxyacetone phosphate; Glycerol 3-phosphate; Hydrogen Ion; LPA(10:0/0:0); NAD; NADH; PA(10:0/a-15:0); Phosphate; TG(10:0/a-15:0/14:0); Tetradecanoyl-CoA; Water

Steps:
1. NADH + Dihydroxyacetone phosphate + Hydrogen Ion => NAD + Glycerol 3-phosphate; catalysed by Glycerol-3-phosphate dehydrogenase [NAD(+)], cytoplasmic (GPD1)
2. Decanoyl-CoA + Glycerol 3-phosphate => Coenzyme A + LPA(10:0/0:0); catalysed by Glycerol-3-phosphate acyltransferase 1, mitochondrial (GPAM)
3. Anteisopentadecanoyl-CoA + LPA(10:0/0:0) => Coenzyme A + PA(10:0/a-15:0); catalysed by 1-acyl-sn-glycerol-3-phosphate acyltransferase alpha (AGPAT1)
4. Water + PA(10:0/a-15:0) => DG(10:0/a-15:0/0:0) + Phosphate; catalysed by Phosphatidate phosphatase LPIN1 (LPIN1)
5. DG(10:0/a-15:0/0:0) + Tetradecanoyl-CoA => Coenzyme A + TG(10:0/a-15:0/14:0); catalysed by Diacylglycerol O-acyltransferase 1 (DGAT1)

Linked pathways:
Glycolysis via Dihydroxyacetone phosphate

References:
PMID 18238778, PMID 21873652, PMID 16214399, PMID 8944226, PMID 24549054, PMID 7772607, PMID 14702039, PMID 17974005